One subsystem of Lactobacillus mellifer strain Bin4 (Tjmoutinho/Lactobacillus), a genome-scale metabolic model of Bombilactobacillus mellifer: 5 reactions and 5 genes.
The model file names no subsystems; reactions are grouped by the subsystem or pathway that their identifiers have in BiGG, VMH, KEGG or MetaCyc, so a group may be only a fragment of its pathway.

1. 1D-myo-Inositol 1-phosphate phosphohydrolase, EC 3.1.3.25
   H2O + Inositol 1-phosphate => Phosphate + L-Inositol  (cytosol)
   Genes: 1218492_._5_._peg_._1071

2. ATP:1D-myo-inositol-1,3,4,6-tetrakisphosphate 5-phosphotransferase, EC 2.7.1.140
   ATP + Inositol 1,3,4,6-tetrakisphosphate <=> ADP + Inositol 1,3,4,5,6-pentakisphosphate  (cytosol)
   Genes: 1218492_._5_._peg_._1651

3. 1D-myo-Inositol 4-phosphate phosphohydrolase, EC 3.1.3.25
   H2O + Inositol 4-phosphate => Phosphate + L-Inositol  (cytosol)
   Genes: 1218492_._5_._peg_._1071

4. 3D-(3,5/4)-Trihydroxycyclohexane-1,2-dione acylhydrolase (decyclizing), EC 3.7.1.-, 3.7.1.22
   H2O + DKDI => H+ + 5-Deoxy glucuronic acid  (cytosol)
   Genes: 1218492_._5_._peg_._397 or 1218492_._5_._peg_._613

5. 5-Deoxy-glucuranate isomerase, EC 5.3.1.-
   5-Deoxy glucuronic acid <=> DKH  (cytosol)
   Genes: 1218492_._5_._peg_._395

Genes: 1218492_._5_._peg_._1071, 1218492_._5_._peg_._1651, 1218492_._5_._peg_._395, 1218492_._5_._peg_._397, 1218492_._5_._peg_._613

Subsystem: Inositol phosphate metabolism